Pathway: Limonene and pinene degradation - Streptomyces sp. SirexAA-E
KEGG pathway ssx00903
Organism: Streptomyces sp. SirexAA-E (Prokaryotes > Bacteria > Actinomycetota > Streptomyces)
Derived from the reference map by orthology, which does not show that the pathway is active here.
Only part of this genome's gene assignments is listed here.
Class: Metabolism > Metabolism of terpenoids and polyketides

Reactions:
Perillyl aldehyde => Perillic acid. Perillyl aldehyde + H2O + NAD+ <=> Perillic acid + NADH + H+ (R06366, EC 1.2.1.3). Catalysed by aldehyde dehydrogenase (NAD+): SACTE_0871, SACTE_1149, SACTE_2724, SACTE_2864, SACTE_4172.
